AGORA2 Staphylococcus aureus subsp aureus 21236: Urea cycle
Organism: Staphylococcus aureus subsp aureus 21236
6 reactions and 7 genes.

- Acetyl-CoA + L-glutamate -> N-acetyl-L-glutamate(2-) + CoA + H+ in the cytosol. N-acetylglutamate synthase (EC 2.3.1.1), encoded by 904739.3.109_19_1.peg or 904739.3.109_19_1.peg.
- N(2)-acetyl-L-ornithine + H2O <-> Acetate + Ornithine in the cytosol. Acetylornithine deacetylase, reversible (EC 3.5.1.14, 3.5.1.16), encoded by 904739.3.1106_16.peg or 904739.3.111.peg.
- Carbamoyl phosphate + Ornithine <-> L-citrulline + H+ + phosphate in the cytosol. ornithine carbamoyltransferase (EC 2.1.3.3), encoded by 904739.3.1046_21.peg or 904739.3.2047_21.peg.
- 2-acetamido-5-oxopentanoate + NADP+ + phosphate <-> N-acetyl-L-gamma-glutamyl phosphate(3-) + H+ + NADPH in the cytosol. N-acetyl-g-glutamyl-phosphate reductase (EC 1.2.1.38), encoded by 904739.3.108.peg.
- L-arginine + H2O -> Ornithine + Urea in the cytosol. Arginase (EC 3.5.3.1), encoded by SA21236_RS06600.
- S-Adenosylmethioninamine + Putrescine -> 5-Methylthioadenosine + H+ + Spermidine in the cytosol. Spermidine Synthase (EC 2.5.1.16), no gene assigned.

Genes: 904739.3.109_19_1.peg, 904739.3.1106_16.peg, 904739.3.111.peg, 904739.3.108.peg, SA21236_RS06600, 904739.3.1046_21.peg, 904739.3.2047_21.peg